Pathway: Phosphonate and phosphinate metabolism - Pseudomonas putida S16
KEGG pathway ppt00440
Organism: Pseudomonas putida S16 (Prokaryotes > Bacteria > other Gammaproteobacteria > Pseudomonas)
Derived from the reference map by orthology, which does not show that the pathway is active here.
Class: Metabolism > Metabolism of other amino acids

Reactions:
Phosphonoacetaldehyde => Acetaldehyde. Phosphonoacetaldehyde + H2O <=> Acetaldehyde + Orthophosphate (R00747, EC 3.11.1.1). Catalysed by phosphonoacetaldehyde hydrolase: PPS_1819.
2-Aminoethylphosphonate => Phosphonoacetaldehyde. 2-Aminoethylphosphonate + Pyruvate <=> Phosphonoacetaldehyde + L-Alanine (R04152, EC 2.6.1.37). Catalysed by 2-aminoethylphosphonate-pyruvate transaminase: PPS_1820.
(2-Amino-1-hydroxyethyl)phosphonate => Glycine. (2-Amino-1-hydroxyethyl)phosphonate + Oxygen <=> Glycine + Orthophosphate (R10722, EC 1.13.11.78). Catalysed by 2-amino-1-hydroxyethylphosphonate dioxygenase (glycine-forming): PPS_4982.
